A KEGG organism pathway
Organism: Pseudomonas aeruginosa LESB58 (Prokaryotes > Bacteria > other Gammaproteobacteria > Pseudomonas)
Genes are placed on KEGG's reference pathway by orthology. The organism may not use every step.

[Reaction sequence 1]
Step 1: L-Glutamate => N-Acetyl-L-glutamate. Acetyl-CoA + L-Glutamate <=> CoA + N-Acetyl-L-glutamate (R00259, EC 2.3.1.1). Catalysed by glutamate N-acetyltransferase / amino-acid N-acetyltransferase: argJ (PLES_47811); amino-acid N-acetyltransferase: argA (PLES_55981); N-acetylglutamate synthase: PLES_49171.
Step 2: N-Acetyl-L-glutamate => N-Acetyl-L-glutamate 5-phosphate. ATP + N-Acetyl-L-glutamate <=> ADP + N-Acetyl-L-glutamate 5-phosphate (R02649, EC 2.7.2.8). Catalysed by acetylglutamate kinase: argB (PLES_57181).
Step 3: N-Acetyl-L-glutamate 5-phosphate => N-Acetyl-L-glutamate 5-semialdehyde. N-Acetyl-L-glutamate 5-semialdehyde + Orthophosphate + NADP+ <=> N-Acetyl-L-glutamate 5-phosphate + NADPH + H+ (R03443, EC 1.2.1.38). Catalysed by N-acetyl-gamma-glutamyl-phosphate reductase: argC (PLES_06411).
Step 4: N-Acetyl-L-glutamate 5-semialdehyde => N-Acetylornithine. N-Acetylornithine + 2-Oxoglutarate <=> N-Acetyl-L-glutamate 5-semialdehyde + L-Glutamate (R02283, EC 2.6.1.11). Catalysed by acetylornithine/N-succinyldiaminopimelate aminotransferase: PLES_05271.
Step 5: N-Acetylornithine => L-Ornithine. N-Acetylornithine + H2O <=> Acetate + L-Ornithine (R00669, EC 3.5.1.16). Catalysed by acetylornithine deacetylase: argE (PLES_56001), PLES_57861. Alternatively: N-Acetylornithine + L-Glutamate <=> L-Ornithine + N-Acetyl-L-glutamate (R02282, EC 2.3.1.35). Catalysed by glutamate N-acetyltransferase / amino-acid N-acetyltransferase: argJ.

[Reaction sequence 2]
Step 1: Carbamoyl phosphate + L-Ornithine => L-Citrulline. Carbamoyl phosphate + L-Ornithine <=> Orthophosphate + L-Citrulline (R01398, EC 2.1.3.3). Catalysed by ornithine carbamoyltransferase: argF (PLES_14961), arcB (PLES_55641).
Step 2: L-Citrulline + L-Aspartate => N-(L-Arginino)succinate. ATP + L-Citrulline + L-Aspartate <=> AMP + Diphosphate + N-(L-Arginino)succinate (R01954, EC 6.3.4.5). Catalysed by argininosuccinate synthase: argG (PLES_15081).
Step 3: N-(L-Arginino)succinate => L-Arginine + Fumarate. N-(L-Arginino)succinate <=> Fumarate + L-Arginine (R01086, EC 4.3.2.1). Catalysed by argininosuccinate lyase: argH (PLES_56571).

[Reaction sequence 3 (genes listed for only part of it)]
Step 1: Ammonia => L-Glutamine. ATP + L-Glutamate + Ammonia <=> ADP + Orthophosphate + L-Glutamine (R00253, EC 6.3.1.2). Catalysed by glutamine synthetase: PLES_02921, spuB (PLES_02941), PLES_17081, PLES_32821, PLES_37631, glnA (PLES_55091), PLES_59041, PLES_59181.
Step 2: L-Glutamine => Carbamoyl phosphate. 2 ATP + L-Glutamine + HCO3- + H2O <=> 2 ADP + Orthophosphate + L-Glutamate + Carbamoyl phosphate (R00575, EC 6.3.5.5). Catalysed by carbamoyl-phosphate synthase large subunit: carB (PLES_51411); carbamoyl-phosphate synthase small subunit: carA (PLES_51431).
Step 3: Carbamoyl phosphate => L-Citrulline. Reaction R01398 (argF, arcB), as in step 1 of reaction sequence 2.
Step 4: L-Citrulline => N-(L-Arginino)succinate. Reaction R01954 (argG), as in step 2 of reaction sequence 2.
Step 5: N-(L-Arginino)succinate => L-Arginine. Reaction R01086 (argH), as in step 3 of reaction sequence 2.
Step 6: L-Arginine => CO2 + Ammonia. Reaction R13308. No gene is listed for this step.

[Further reactions]
  N-Acetyl-L-citrulline => L-Citrulline. N-Acetyl-L-citrulline + H2O <=> Acetate + L-Citrulline (R09107, EC 3.5.1.16). Catalysed by acetylornithine deacetylase: argE, PLES_57861.
  L-Glutamate <=> Ammonia. L-Glutamate + NAD+ + H2O <=> 2-Oxoglutarate + Ammonia + NADH + H+ (R00243, EC 1.4.1.2). Catalysed by glutamate dehydrogenase: gdhB (PLES_19921).
  Ammonia <=> Carbamoyl phosphate. ATP + Ammonia + HCO3- <=> ADP + Carbamoyl phosphate + H2O (R00150, EC 2.7.2.2). Catalysed by carbamate kinase: arcC (PLES_55651).
  L-Glutamate <=> Ammonia. L-Glutamate + NADP+ + H2O <=> 2-Oxoglutarate + Ammonia + NADPH + H+ (R00248, EC 1.4.1.4). Catalysed by glutamate dehydrogenase (NADP+): gdhA (PLES_49711).
  L-Arginine <=> L-Citrulline. L-Arginine + H2O <=> L-Citrulline + Ammonia (R00552, EC 3.5.3.6). Catalysed by arginine deiminase: arcA (PLES_55631).
  L-Glutamine => Ammonia. L-Glutamine + H2O <=> L-Glutamate + Ammonia (R00256, EC 3.5.1.2, 3.5.1.38, 6.3.5.5). Catalysed by glutaminase: PLES_36891; carbamoyl-phosphate synthase large subunit: carB; carbamoyl-phosphate synthase small subunit: carA; glutamin-(asparagin-)ase: ansB (PLES_38441).
  Urea => Ammonia + HCO3-. Urea + 2 H2O <=> HCO3- + 2 Ammonia (R13420, EC 3.5.1.5). Catalysed by urease subunit alpha: ureC (PLES_52541); urease subunit beta: ureB (PLES_52531); urease subunit gamma: ureA (PLES_52511).
  2-Oxoglutarate => L-Glutamate. L-Alanine + 2-Oxoglutarate <=> Pyruvate + L-Glutamate (R00258, EC 2.6.1.2). Catalysed by alanine-synthesizing transaminase: PLES_22371.
  2-Oxoglutarate => L-Glutamate. L-Aspartate + 2-Oxoglutarate <=> Oxaloacetate + L-Glutamate (R00355, EC 2.6.1.1). Catalysed by aspartate aminotransferase: phhC (PLES_44461).

[Compounds on the reference map, across all species]
CO2; Ammonia; L-Glutamate; 2-Oxoglutarate; L-Aspartate; L-Arginine; L-Glutamine; L-Ornithine; Urea; Fumarate; Carbamoyl phosphate; L-Citrulline; N-Acetylornithine; N-Acetyl-L-glutamate; Urea-1-carboxylate; N-Acetyl-L-glutamate 5-semialdehyde; N-(L-Arginino)succinate; N-Acetyl-L-glutamate 5-phosphate; N-Acetyl-L-citrulline; LysW-L-glutamate; LysW-L-glutamyl 5-phosphate; LysW-L-glutamate 5-semialdehyde; LysW-L-ornithine

This pathway is Arginine biosynthesis - Pseudomonas aeruginosa LESB58.
KEGG pathway pag00220
Class: Metabolism > Amino acid metabolism

[Modules complete in this genome]
  Ornithine biosynthesis, glutamate => ornithine (M00028)
  Arginine biosynthesis, ornithine => arginine (M00844)

[Related pathways]
  Citrate cycle (TCA cycle); Pyrimidine metabolism; Alanine, aspartate and glutamate metabolism; Arginine and proline metabolism; D-Amino acid metabolism; Nitrogen metabolism
